Metabolism of xenobiotics by cytochrome P450 in Homo sapiens (part 2 of 2)
Subsystem of ecModel_batch (SysBioChalmers/EnzymeConstrained_humanModels), a genome-scale metabolic model of Homo sapiens. It holds 320 reactions and 36 genes.

161. (No7)
   2.0276e-07 prot_P78417 [extracellular] + pmet_HMR_7089 [cytosol] -> S-(2,2-dichloro-1-hydroxy)ethyl glutathione [cytosol]
   Genes: GSTO1

162. (No8)
   2.0276e-07 prot_Q03013 [extracellular] + pmet_HMR_7089 [cytosol] -> S-(2,2-dichloro-1-hydroxy)ethyl glutathione [cytosol]
   Genes: GSTM4

163. (No9)
   2.0276e-07 prot_O15217 [extracellular] + pmet_HMR_7089 [cytosol] -> S-(2,2-dichloro-1-hydroxy)ethyl glutathione [cytosol]
   Genes: GSTA4

164. (No10)
   2.0276e-07 prot_Q9Y2Q3 [extracellular] + pmet_HMR_7089 [cytosol] -> S-(2,2-dichloro-1-hydroxy)ethyl glutathione [cytosol]
   Genes: GSTK1

165. (No11)
   2.0276e-07 prot_P28161 [extracellular] + pmet_HMR_7089 [cytosol] -> S-(2,2-dichloro-1-hydroxy)ethyl glutathione [cytosol]
   Genes: GSTM2

166. (arm)
   2-bromoacetaldehyde + GSH -> pmet_HMR_7100  (cytosol)
   Genes: GSTO2 or GSTP1 or MGST2 or GSTT2 or GSTM1 or GSTM3 or MGST3 or GSTO1 or GSTM4 or GSTA4 or GSTK1 or GSTM2

167. (No1)
   2.0276e-07 prot_Q9H4Y5 [extracellular] + pmet_HMR_7100 [cytosol] -> 2 H+ [cytosol] + hydrobromic acid [cytosol] + S-(formylmethyl)glutathione [cytosol]
   Genes: GSTO2

168. (No2)
   2.0276e-07 prot_P09211 [extracellular] + pmet_HMR_7100 [cytosol] -> 2 H+ [cytosol] + hydrobromic acid [cytosol] + S-(formylmethyl)glutathione [cytosol]
   Genes: GSTP1

169. (No3)
   2.0276e-07 prot_Q99735 [extracellular] + pmet_HMR_7100 [cytosol] -> 2 H+ [cytosol] + hydrobromic acid [cytosol] + S-(formylmethyl)glutathione [cytosol]
   Genes: MGST2

170. (No4)
   2.0276e-07 prot_P09488 [extracellular] + pmet_HMR_7100 [cytosol] -> 2 H+ [cytosol] + hydrobromic acid [cytosol] + S-(formylmethyl)glutathione [cytosol]
   Genes: GSTM1

171. (No5)
   2.0276e-07 prot_P21266 [extracellular] + pmet_HMR_7100 [cytosol] -> 2 H+ [cytosol] + hydrobromic acid [cytosol] + S-(formylmethyl)glutathione [cytosol]
   Genes: GSTM3

172. (No6)
   2.0276e-07 prot_O14880 [extracellular] + pmet_HMR_7100 [cytosol] -> 2 H+ [cytosol] + hydrobromic acid [cytosol] + S-(formylmethyl)glutathione [cytosol]
   Genes: MGST3

173. (No7)
   2.0276e-07 prot_P78417 [extracellular] + pmet_HMR_7100 [cytosol] -> 2 H+ [cytosol] + hydrobromic acid [cytosol] + S-(formylmethyl)glutathione [cytosol]
   Genes: GSTO1

174. (No8)
   2.0276e-07 prot_Q03013 [extracellular] + pmet_HMR_7100 [cytosol] -> 2 H+ [cytosol] + hydrobromic acid [cytosol] + S-(formylmethyl)glutathione [cytosol]
   Genes: GSTM4

175. (No9)
   2.0276e-07 prot_O15217 [extracellular] + pmet_HMR_7100 [cytosol] -> 2 H+ [cytosol] + hydrobromic acid [cytosol] + S-(formylmethyl)glutathione [cytosol]
   Genes: GSTA4

176. (No10)
   2.0276e-07 prot_Q9Y2Q3 [extracellular] + pmet_HMR_7100 [cytosol] -> 2 H+ [cytosol] + hydrobromic acid [cytosol] + S-(formylmethyl)glutathione [cytosol]
   Genes: GSTK1

177. (No11)
   2.0276e-07 prot_P28161 [extracellular] + pmet_HMR_7100 [cytosol] -> 2 H+ [cytosol] + hydrobromic acid [cytosol] + S-(formylmethyl)glutathione [cytosol]
   Genes: GSTM2

178. (arm)
   1,2-dibromoethane + GSH -> pmet_HMR_7103  (cytosol)
   Genes: GSTO2 or GSTP1 or MGST2 or GSTT2 or GSTT2B or GSTM1 or GSTM3 or MGST3 or GSTO1 or GSTM4 or GSTA4 or GSTK1 or GSTM2

179. (No1)
   2.0276e-07 prot_Q9H4Y5 [extracellular] + pmet_HMR_7103 [cytosol] -> glutathione episulfonium ion [cytosol] + 2 H+ [cytosol] + 2 hydrobromic acid [cytosol]
   Genes: GSTO2

180. (No2)
   2.0276e-07 prot_P09211 [extracellular] + pmet_HMR_7103 [cytosol] -> glutathione episulfonium ion [cytosol] + 2 H+ [cytosol] + 2 hydrobromic acid [cytosol]
   Genes: GSTP1

181. (No3)
   2.0276e-07 prot_Q99735 [extracellular] + pmet_HMR_7103 [cytosol] -> glutathione episulfonium ion [cytosol] + 2 H+ [cytosol] + 2 hydrobromic acid [cytosol]
   Genes: MGST2

182. (No4)
   2.0276e-07 prot_P0CG30 [extracellular] + pmet_HMR_7103 [cytosol] -> glutathione episulfonium ion [cytosol] + 2 H+ [cytosol] + 2 hydrobromic acid [cytosol]
   Genes: GSTT2B

183. (No5)
   2.0276e-07 prot_P09488 [extracellular] + pmet_HMR_7103 [cytosol] -> glutathione episulfonium ion [cytosol] + 2 H+ [cytosol] + 2 hydrobromic acid [cytosol]
   Genes: GSTM1

184. (No6)
   2.0276e-07 prot_P21266 [extracellular] + pmet_HMR_7103 [cytosol] -> glutathione episulfonium ion [cytosol] + 2 H+ [cytosol] + 2 hydrobromic acid [cytosol]
   Genes: GSTM3

185. (No7)
   2.0276e-07 prot_O14880 [extracellular] + pmet_HMR_7103 [cytosol] -> glutathione episulfonium ion [cytosol] + 2 H+ [cytosol] + 2 hydrobromic acid [cytosol]
   Genes: MGST3

186. (No8)
   2.0276e-07 prot_P78417 [extracellular] + pmet_HMR_7103 [cytosol] -> glutathione episulfonium ion [cytosol] + 2 H+ [cytosol] + 2 hydrobromic acid [cytosol]
   Genes: GSTO1

187. (No9)
   2.0276e-07 prot_Q03013 [extracellular] + pmet_HMR_7103 [cytosol] -> glutathione episulfonium ion [cytosol] + 2 H+ [cytosol] + 2 hydrobromic acid [cytosol]
   Genes: GSTM4

188. (No10)
   2.0276e-07 prot_O15217 [extracellular] + pmet_HMR_7103 [cytosol] -> glutathione episulfonium ion [cytosol] + 2 H+ [cytosol] + 2 hydrobromic acid [cytosol]
   Genes: GSTA4

189. (No11)
   2.0276e-07 prot_Q9Y2Q3 [extracellular] + pmet_HMR_7103 [cytosol] -> glutathione episulfonium ion [cytosol] + 2 H+ [cytosol] + 2 hydrobromic acid [cytosol]
   Genes: GSTK1

190. (No12)
   2.0276e-07 prot_P28161 [extracellular] + pmet_HMR_7103 [cytosol] -> glutathione episulfonium ion [cytosol] + 2 H+ [cytosol] + 2 hydrobromic acid [cytosol]
   Genes: GSTM2

191. (No2)
   2.8935e-08 prot_P09211 [extracellular] + pmet_HMR_6995 [cytosol] -> benzo[a]pyrene-4,5-oxide [cytosol] + GSH [cytosol] + H+ [cytosol]
   Genes: GSTP1

192. (No3)
   2.8935e-08 prot_Q99735 [extracellular] + pmet_HMR_6995 [cytosol] -> benzo[a]pyrene-4,5-oxide [cytosol] + GSH [cytosol] + H+ [cytosol]
   Genes: MGST2

193. (No4)
   2.8935e-08 prot_P09488 [extracellular] + pmet_HMR_6995 [cytosol] -> benzo[a]pyrene-4,5-oxide [cytosol] + GSH [cytosol] + H+ [cytosol]
   Genes: GSTM1

194. (No5)
   2.8935e-08 prot_P21266 [extracellular] + pmet_HMR_6995 [cytosol] -> benzo[a]pyrene-4,5-oxide [cytosol] + GSH [cytosol] + H+ [cytosol]
   Genes: GSTM3

195. (No6)
   2.8935e-08 prot_O14880 [extracellular] + pmet_HMR_6995 [cytosol] -> benzo[a]pyrene-4,5-oxide [cytosol] + GSH [cytosol] + H+ [cytosol]
   Genes: MGST3

196. (No7)
   2.8935e-08 prot_P78417 [extracellular] + pmet_HMR_6995 [cytosol] -> benzo[a]pyrene-4,5-oxide [cytosol] + GSH [cytosol] + H+ [cytosol]
   Genes: GSTO1

197. (No8)
   2.8935e-08 prot_Q03013 [extracellular] + pmet_HMR_6995 [cytosol] -> benzo[a]pyrene-4,5-oxide [cytosol] + GSH [cytosol] + H+ [cytosol]
   Genes: GSTM4

198. (No9)
   2.8935e-08 prot_O15217 [extracellular] + pmet_HMR_6995 [cytosol] -> benzo[a]pyrene-4,5-oxide [cytosol] + GSH [cytosol] + H+ [cytosol]
   Genes: GSTA4

199. (No10)
   2.8935e-08 prot_Q9Y2Q3 [extracellular] + pmet_HMR_6995 [cytosol] -> benzo[a]pyrene-4,5-oxide [cytosol] + GSH [cytosol] + H+ [cytosol]
   Genes: GSTK1

200. (No11)
   2.8935e-08 prot_P28161 [extracellular] + pmet_HMR_6995 [cytosol] -> benzo[a]pyrene-4,5-oxide [cytosol] + GSH [cytosol] + H+ [cytosol]
   Genes: GSTM2

201. (reversible) (No2)
   2.0276e-07 prot_P09211 [extracellular] + pmet_HMR_6995_REV [cytosol] -> 4,5-dihydro-4-hydroxy-5-S-glutathionyl-benzo[a]pyrene [cytosol]
   Genes: GSTP1

202. (reversible) (No3)
   2.0276e-07 prot_Q99735 [extracellular] + pmet_HMR_6995_REV [cytosol] -> 4,5-dihydro-4-hydroxy-5-S-glutathionyl-benzo[a]pyrene [cytosol]
   Genes: MGST2

203. (reversible) (No4)
   2.0276e-07 prot_P09488 [extracellular] + pmet_HMR_6995_REV [cytosol] -> 4,5-dihydro-4-hydroxy-5-S-glutathionyl-benzo[a]pyrene [cytosol]
   Genes: GSTM1

204. (reversible) (No5)
   2.0276e-07 prot_P21266 [extracellular] + pmet_HMR_6995_REV [cytosol] -> 4,5-dihydro-4-hydroxy-5-S-glutathionyl-benzo[a]pyrene [cytosol]
   Genes: GSTM3

205. (reversible) (No6)
   2.0276e-07 prot_O14880 [extracellular] + pmet_HMR_6995_REV [cytosol] -> 4,5-dihydro-4-hydroxy-5-S-glutathionyl-benzo[a]pyrene [cytosol]
   Genes: MGST3

206. (reversible) (No7)
   2.0276e-07 prot_P78417 [extracellular] + pmet_HMR_6995_REV [cytosol] -> 4,5-dihydro-4-hydroxy-5-S-glutathionyl-benzo[a]pyrene [cytosol]
   Genes: GSTO1

207. (reversible) (No8)
   2.0276e-07 prot_Q03013 [extracellular] + pmet_HMR_6995_REV [cytosol] -> 4,5-dihydro-4-hydroxy-5-S-glutathionyl-benzo[a]pyrene [cytosol]
   Genes: GSTM4

208. (reversible) (No9)
   2.0276e-07 prot_O15217 [extracellular] + pmet_HMR_6995_REV [cytosol] -> 4,5-dihydro-4-hydroxy-5-S-glutathionyl-benzo[a]pyrene [cytosol]
   Genes: GSTA4

209. (reversible) (No10)
   2.0276e-07 prot_Q9Y2Q3 [extracellular] + pmet_HMR_6995_REV [cytosol] -> 4,5-dihydro-4-hydroxy-5-S-glutathionyl-benzo[a]pyrene [cytosol]
   Genes: GSTK1

210. (reversible) (No11)
   2.0276e-07 prot_P28161 [extracellular] + pmet_HMR_6995_REV [cytosol] -> 4,5-dihydro-4-hydroxy-5-S-glutathionyl-benzo[a]pyrene [cytosol]
   Genes: GSTM2

211. (No2)
   2.1786e-05 prot_P04798 [extracellular] + pmet_HMR_6994 [cytosol] -> benzo[a]pyrene-4,5-oxide [cytosol] + H2O [cytosol] + NADP+ [cytosol]
   Genes: CYP1A1

212. (arm)
   H+ + NADPH + naphthalene + O2 -> pmet_HMR_7001  (cytosol)
   Genes: CYP1B1 or CYP1A1

213. (No1)
   2.1786e-05 prot_Q16678 [extracellular] + pmet_HMR_7001 [cytosol] -> (1R,2S)-naphthalene 1,2-oxide [cytosol] + H2O [cytosol] + NADP+ [cytosol]
   Genes: CYP1B1

214. (No1)
   (1R,2S)-naphthalene 1,2-oxide [cytosol] + H2O [cytosol] + 0.00020745 prot_P07099 [extracellular] -> 1,2-dihydronaphthalene-1,2-diol [cytosol]
   Genes: EPHX1

215. (arm)
   1,2-dihydronaphthalene-1,2-diol + NADP+ -> pmet_HMR_7005  (cytosol)
   Genes: DHDH or AKR1C2

216. (No1)
   pmet_HMR_7005 [cytosol] + 2.6455e-05 prot_Q9UQ10 [extracellular] -> H+ [cytosol] + NADPH [cytosol] + naphthalene-1,2-diol [cytosol]
   Genes: DHDH

217. (No2)
   1.1067e-06 prot_P52895 [extracellular] + pmet_HMR_7005 [cytosol] -> H+ [cytosol] + NADPH [cytosol] + naphthalene-1,2-diol [cytosol]
   Genes: AKR1C2

218. (No2)
   2.1786e-05 prot_P04798 [extracellular] + pmet_HMR_7001 [cytosol] -> (1R,2S)-naphthalene 1,2-oxide [cytosol] + H2O [cytosol] + NADP+ [cytosol]
   Genes: CYP1A1

219. (arm)
   H+ + NADPH + naphthalene + O2 -> pmet_HMR_7002  (cytosol)
   Genes: CYP1B1 or CYP1A1

220. (No1)
   2.1786e-05 prot_Q16678 [extracellular] + pmet_HMR_7002 [cytosol] -> (1S,2R)-naphthalene 1,2-oxide [cytosol] + H2O [cytosol] + NADP+ [cytosol]
   Genes: CYP1B1

221. (No1)
   (1S,2R)-naphthalene 1,2-oxide [cytosol] + H2O [cytosol] + 0.00020745 prot_P07099 [extracellular] -> 1,2-dihydronaphthalene-1,2-diol [cytosol]
   Genes: EPHX1

222. (No2)
   2.1786e-05 prot_P04798 [extracellular] + pmet_HMR_7002 [cytosol] -> (1S,2R)-naphthalene 1,2-oxide [cytosol] + H2O [cytosol] + NADP+ [cytosol]
   Genes: CYP1A1

223. (arm)
   aflatoxin B1 + H+ + NADPH + O2 -> pmet_HMR_7017  (cytosol)
   Genes: CYP1B1 or CYP1A1

224. (No1)
   2.1786e-05 prot_Q16678 [extracellular] + pmet_HMR_7017 [cytosol] -> aflatoxin Q1 [cytosol] + H2O [cytosol] + NADP+ [cytosol]
   Genes: CYP1B1

225. (No2)
   2.1786e-05 prot_P04798 [extracellular] + pmet_HMR_7017 [cytosol] -> aflatoxin Q1 [cytosol] + H2O [cytosol] + NADP+ [cytosol]
   Genes: CYP1A1

226. (arm)
   aflatoxin B1 + H+ + NADPH + O2 -> pmet_HMR_7021  (cytosol)
   Genes: CYP1B1 or CYP1A1

227. (No1)
   2.1786e-05 prot_Q16678 [extracellular] + pmet_HMR_7021 [cytosol] -> aflatoxin B1-exo-8,9-epoxide [cytosol] + H2O [cytosol] + NADP+ [cytosol]
   Genes: CYP1B1

228. (No1)
   aflatoxin B1-exo-8,9-epoxide [cytosol] + H2O [cytosol] + 0.00020745 prot_P07099 [extracellular] -> aflatoxin B1 diol [cytosol]
   Genes: EPHX1

229. HMR_7024
   aflatoxin B1 diol -> aflatoxin B1 dialdehyde + H+  (cytosol)

230. (arm)
   aflatoxin B1 dialdehyde + 2 H+ -> pmet_HMR_7025  (cytosol)
   Genes: AKR7A2 or AKR7A3

231. (No1)
   3.858e-09 prot_O43488 [extracellular] + pmet_HMR_7025 [cytosol] -> 1,2,3,4-tetrahydro-alpha,7-dihydroxy-beta-(hydroxymethyl)-9-methoxy-3,4-dioxocyclopenta[c][1]benzopyran-6-propanal [cytosol]
   Genes: AKR7A2

232. (arm)
   1,2,3,4-tetrahydro-alpha,7-dihydroxy-beta-(hydroxymethyl)-9-methoxy-3,4-dioxocyclopenta[c][1]benzopyran-6-propanal + 3 H+ -> pmet_HMR_7026  (cytosol)
   Genes: AKR7A2 or AKR7A3

233. (No1)
   3.858e-09 prot_O43488 [extracellular] + pmet_HMR_7026 [cytosol] -> 6-[2,3-dihydroxy-1-(hydroxymethyl)propyl]-1,2-dihydro-7-hydroxy-9-methoxy-cyclopenta[c][1]benzopyran-3,4-dione [cytosol]
   Genes: AKR7A2

234. (No2)
   3.858e-09 prot_O95154 [extracellular] + pmet_HMR_7026 [cytosol] -> 6-[2,3-dihydroxy-1-(hydroxymethyl)propyl]-1,2-dihydro-7-hydroxy-9-methoxy-cyclopenta[c][1]benzopyran-3,4-dione [cytosol]
   Genes: AKR7A3

235. (No2)
   pmet_HMR_7025 [cytosol] + 3.858e-09 prot_O95154 [extracellular] -> 1,2,3,4-tetrahydro-alpha,7-dihydroxy-beta-(hydroxymethyl)-9-methoxy-3,4-dioxocyclopenta[c][1]benzopyran-6-propanal [cytosol]
   Genes: AKR7A3

236. (arm)
   aflatoxin B1 dialdehyde + 2 H+ -> pmet_HMR_7027  (cytosol)
   Genes: AKR7A2 or AKR7A3

237. (No1)
   3.858e-09 prot_O43488 [extracellular] + pmet_HMR_7027 [cytosol] -> alpha-(1,2-dihydroxyethyl)-1,2,3,4-tetrahydro-7-hydroxy-9-methoxy-3,4-dioxocyclopenta[c][1]benzopyran-6-acetaldehyde [cytosol]
   Genes: AKR7A2

238. (arm)
   alpha-(1,2-dihydroxyethyl)-1,2,3,4-tetrahydro-7-hydroxy-9-methoxy-3,4-dioxocyclopenta[c][1]benzopyran-6-acetaldehyde + 3 H+ -> pmet_HMR_7028  (cytosol)
   Genes: AKR7A2 or AKR7A3

239. (No1)
   3.858e-09 prot_O43488 [extracellular] + pmet_HMR_7028 [cytosol] -> 6-[2,3-dihydroxy-1-(hydroxymethyl)propyl]-1,2-dihydro-7-hydroxy-9-methoxy-cyclopenta[c][1]benzopyran-3,4-dione [cytosol]
   Genes: AKR7A2

240. (No2)
   3.858e-09 prot_O95154 [extracellular] + pmet_HMR_7028 [cytosol] -> 6-[2,3-dihydroxy-1-(hydroxymethyl)propyl]-1,2-dihydro-7-hydroxy-9-methoxy-cyclopenta[c][1]benzopyran-3,4-dione [cytosol]
   Genes: AKR7A3

241. (No2)
   3.858e-09 prot_O95154 [extracellular] + pmet_HMR_7027 [cytosol] -> alpha-(1,2-dihydroxyethyl)-1,2,3,4-tetrahydro-7-hydroxy-9-methoxy-3,4-dioxocyclopenta[c][1]benzopyran-6-acetaldehyde [cytosol]
   Genes: AKR7A3

242. (No2)
   2.1786e-05 prot_P04798 [extracellular] + pmet_HMR_7021 [cytosol] -> aflatoxin B1-exo-8,9-epoxide [cytosol] + H2O [cytosol] + NADP+ [cytosol]
   Genes: CYP1A1

243. (arm)
   H+ + NADPH + O2 + trichloroethene -> pmet_HMR_7030  (cytosol)
   Genes: CYP1B1 or CYP1A1

244. (No1)
   2.1786e-05 prot_Q16678 [extracellular] + pmet_HMR_7030 [cytosol] -> H2O [cytosol] + NADP+ [cytosol] + TAG epoxide [cytosol]
   Genes: CYP1B1

245. (No2)
   2.1786e-05 prot_P04798 [extracellular] + pmet_HMR_7030 [cytosol] -> H2O [cytosol] + NADP+ [cytosol] + TAG epoxide [cytosol]
   Genes: CYP1A1

246. (arm)
   H+ + NADPH + O2 + trichloroethene -> pmet_HMR_7033  (cytosol)
   Genes: CYP1B1 or CYP1A1

247. (No1)
   2.1786e-05 prot_Q16678 [extracellular] + pmet_HMR_7033 [cytosol] -> chloral [cytosol] + H2O [cytosol] + NADP+ [cytosol]
   Genes: CYP1B1

248. HMR_7034
   chloral + H2O -> chloral hydrate  (cytosol)

249. (arm)
   chloral hydrate + NAD+ -> pmet_HMR_7035  (cytosol)
   Genes: ALDH3B1 or ALDH1A3

250. (No1)
   6.132e-06 prot_P43353 [extracellular] + pmet_HMR_7035 [cytosol] -> 2 H+ [cytosol] + NADH [cytosol] + trichloroacetate [cytosol]
   Genes: ALDH3B1

251. (No2)
   6.132e-06 prot_P47895 [extracellular] + pmet_HMR_7035 [cytosol] -> 2 H+ [cytosol] + NADH [cytosol] + trichloroacetate [cytosol]
   Genes: ALDH1A3

252. (arm)
   chloral hydrate + H+ + NADH -> pmet_HMR_7038  (cytosol)
   Genes: ADHFE1 or ADH5

253. (No1)
   0.0064977 prot_Q8IWW8 [extracellular] + pmet_HMR_7038 [cytosol] -> H2O [cytosol] + NAD+ [cytosol] + trichloroethanol [cytosol]
   Genes: ADHFE1

254. (arm)
   H+ + 2 NADPH + 2 O2 + trichloroethanol -> pmet_HMR_7036  (cytosol)
   Genes: CYP1B1 or CYP1A1

255. (No1)
   4.3573e-05 prot_Q16678 [extracellular] + pmet_HMR_7036 [cytosol] -> 3 H2O [cytosol] + 2 NADP+ [cytosol] + trichloroacetate [cytosol]
   Genes: CYP1B1

256. (No2)
   4.3573e-05 prot_P04798 [extracellular] + pmet_HMR_7036 [cytosol] -> 3 H2O [cytosol] + 2 NADP+ [cytosol] + trichloroacetate [cytosol]
   Genes: CYP1A1

257. (No1)
   trichloroethanol [cytosol] + UDP-glucuronate [cytosol] + 1.9399e-07 prot_P16662 [extracellular] -> H+ [cytosol] + trichloroethanol glucuronide [cytosol] + UDP [cytosol]
   Genes: UGT2B7

258. (No2)
   5.4466e-07 prot_P11766 [extracellular] + pmet_HMR_7038 [cytosol] -> H2O [cytosol] + NAD+ [cytosol] + trichloroethanol [cytosol]
   Genes: ADH5

259. (No2)
   2.1786e-05 prot_P04798 [extracellular] + pmet_HMR_7033 [cytosol] -> chloral [cytosol] + H2O [cytosol] + NADP+ [cytosol]
   Genes: CYP1A1

260. (No1)
   7,12-dimethylbenz[a]anthracene [cytosol] + H+ [cytosol] + NADPH [cytosol] + O2 [cytosol] + 2.1786e-05 prot_Q16678 [extracellular] -> 1a,11b-dihydro-4,9-dimethylbenz[a]anthra[3,4-b]oxirene [cytosol] + H2O [cytosol] + NADP+ [cytosol]
   Genes: CYP1B1

261. (No1)
   1a,11b-dihydro-4,9-dimethylbenz[a]anthra[3,4-b]oxirene [cytosol] + H2O [cytosol] + 0.00020745 prot_P07099 [extracellular] -> trans-3,4-dihydro-3,4-dihydroxy-7,12-dimethylbenz[a]anthracene [cytosol]
   Genes: EPHX1

262. (arm)
   H+ + NADPH + O2 + trans-3,4-dihydro-3,4-dihydroxy-7,12-dimethylbenz[a]anthracene -> pmet_HMR_7056  (cytosol)
   Genes: CYP1B1 or CYP1A1

263. (No1)
   2.1786e-05 prot_Q16678 [extracellular] + pmet_HMR_7056 [cytosol] -> (1aalpha,2beta,3alpha,11calpha)-1a,2,3,11c-tetrahydro-6,11-dimethylbenzo[6,7]phenanthro[3,4-b]oxirene-2,3-diol [cytosol] + H2O [cytosol] + NADP+ [cytosol]
   Genes: CYP1B1

264. (No2)
   2.1786e-05 prot_P04798 [extracellular] + pmet_HMR_7056 [cytosol] -> (1aalpha,2beta,3alpha,11calpha)-1a,2,3,11c-tetrahydro-6,11-dimethylbenzo[6,7]phenanthro[3,4-b]oxirene-2,3-diol [cytosol] + H2O [cytosol] + NADP+ [cytosol]
   Genes: CYP1A1

265. (arm)
   7,12-dimethylbenz[a]anthracene + H+ + NADPH + O2 -> pmet_HMR_7053  (cytosol)
   Genes: CYP1B1 or CYP1A1

266. (No1)
   2.1786e-05 prot_Q16678 [extracellular] + pmet_HMR_7053 [cytosol] -> 7-hydroxymethyl-12-methylbenz[a]anthracene [cytosol] + H2O [cytosol] + NADP+ [cytosol]
   Genes: CYP1B1

267. (No2)
   2.1786e-05 prot_P04798 [extracellular] + pmet_HMR_7053 [cytosol] -> 7-hydroxymethyl-12-methylbenz[a]anthracene [cytosol] + H2O [cytosol] + NADP+ [cytosol]
   Genes: CYP1A1

268. (arm)
   7,12-dimethylbenz[a]anthracene + H+ + NADPH + O2 -> pmet_HMR_7054  (cytosol)
   Genes: CYP1B1 or CYP1A1

269. (No1)
   2.1786e-05 prot_Q16678 [extracellular] + pmet_HMR_7054 [cytosol] -> 7,12-dimethylbenz[a]anthracene 5,6-oxide [cytosol] + H2O [cytosol] + NADP+ [cytosol]
   Genes: CYP1B1

270. (No1)
   7,12-dimethylbenz[a]anthracene 5,6-oxide [cytosol] + H2O [cytosol] + 0.00020745 prot_P07099 [extracellular] -> trans-5,6-dihydro-5,6-dihydroxy-7,12-dimethylbenz[a]anthracene [cytosol]
   Genes: EPHX1

271. (No2)
   2.1786e-05 prot_P04798 [extracellular] + pmet_HMR_7054 [cytosol] -> 7,12-dimethylbenz[a]anthracene 5,6-oxide [cytosol] + H2O [cytosol] + NADP+ [cytosol]
   Genes: CYP1A1

272. (arm)
   4-(n-nitrosomethylamino)-1-(3-pyridyl)-1-butanone + H+ + NADPH -> pmet_HMR_7059  (cytosol)
   Genes: DHDH or AKR1C2 or CBR1 or CBR3

273. (No1)
   0.00047483 prot_Q9UQ10 [extracellular] + pmet_HMR_7059 [cytosol] -> 4-(methylnitrosamino)-1-(3-pyridyl)-1-butanol [cytosol] + NADP+ [cytosol]
   Genes: DHDH

274. (No1)
   4-(methylnitrosamino)-1-(3-pyridyl)-1-butanol [cytosol] + UDP-glucuronate [cytosol] + 1.9399e-07 prot_P16662 [extracellular] -> 4-(methylnitrosamino)-1-(3-pyridyl)-1-butanol glucuronide [cytosol] + UDP [cytosol]
   Genes: UGT2B7

275. (No1)
   4-(methylnitrosamino)-1-(3-pyridyl)-1-butanol [cytosol] + UDP-glucuronate [cytosol] + 1.9399e-07 prot_P16662 [extracellular] -> NNAL-N-glucuronide [cytosol] + UDP [cytosol]
   Genes: UGT2B7

276. (No2)
   0.0036075 prot_P52895 [extracellular] + pmet_HMR_7059 [cytosol] -> 4-(methylnitrosamino)-1-(3-pyridyl)-1-butanol [cytosol] + NADP+ [cytosol]
   Genes: AKR1C2

277. (No3)
   1.5518e-06 prot_P16152 [extracellular] + pmet_HMR_7059 [cytosol] -> 4-(methylnitrosamino)-1-(3-pyridyl)-1-butanol [cytosol] + NADP+ [cytosol]
   Genes: CBR1

278. (No4)
   1.5518e-06 prot_O75828 [extracellular] + pmet_HMR_7059 [cytosol] -> 4-(methylnitrosamino)-1-(3-pyridyl)-1-butanol [cytosol] + NADP+ [cytosol]
   Genes: CBR3

279. (arm)
   4-(n-nitrosomethylamino)-1-(3-pyridyl)-1-butanone + H+ + NADPH + O2 -> pmet_HMR_7060  (cytosol)
   Genes: CYP1B1 or CYP1A1

280. (No1)
   2.1786e-05 prot_Q16678 [extracellular] + pmet_HMR_7060 [cytosol] -> 4-[(hydroxymethyl)nitrosoamino]-1-(3-pyridinyl)-1-butanone [cytosol] + H2O [cytosol] + NADP+ [cytosol]
   Genes: CYP1B1

281. (No2)
   2.1786e-05 prot_P04798 [extracellular] + pmet_HMR_7060 [cytosol] -> 4-[(hydroxymethyl)nitrosoamino]-1-(3-pyridinyl)-1-butanone [cytosol] + H2O [cytosol] + NADP+ [cytosol]
   Genes: CYP1A1

282. (arm)
   1-nitronaphthalene + 2 H+ + NADPH + O2 -> pmet_HMR_7078  (cytosol)
   Genes: CYP1B1 or CYP1A1

283. (No1)
   2.1786e-05 prot_Q16678 [extracellular] + pmet_HMR_7078 [cytosol] -> 1-nitronaphthalene-5,6-oxide [cytosol] + H2O [cytosol] + NADP+ [cytosol]
   Genes: CYP1B1

284. (No1)
   1-nitronaphthalene-5,6-oxide [cytosol] + H2O [cytosol] + 0.00020745 prot_P07099 [extracellular] -> 1-nitro-5,6-dihydroxy-dihydronaphthalene [cytosol]
   Genes: EPHX1

285. (No2)
   2.1786e-05 prot_P04798 [extracellular] + pmet_HMR_7078 [cytosol] -> 1-nitronaphthalene-5,6-oxide [cytosol] + H2O [cytosol] + NADP+ [cytosol]
   Genes: CYP1A1

286. (arm)
   1-nitronaphthalene + 2 H+ + NADPH + O2 -> pmet_HMR_7082  (cytosol)
   Genes: CYP1B1 or CYP1A1

287. (No1)
   2.1786e-05 prot_Q16678 [extracellular] + pmet_HMR_7082 [cytosol] -> 1-nitronaphthalene-7,8-oxide [cytosol] + H2O [cytosol] + NADP+ [cytosol]
   Genes: CYP1B1

288. (No2)
   2.1786e-05 prot_P04798 [extracellular] + pmet_HMR_7082 [cytosol] -> 1-nitronaphthalene-7,8-oxide [cytosol] + H2O [cytosol] + NADP+ [cytosol]
   Genes: CYP1A1

289. (arm)
   1,1-dichloroethylene + H+ + NADPH + O2 -> pmet_HMR_7088  (cytosol)
   Genes: CYP1B1 or CYP1A1

290. (No1)
   2.1786e-05 prot_Q16678 [extracellular] + pmet_HMR_7088 [cytosol] -> 2,2-dichloroacetaldehyde [cytosol] + H2O [cytosol] + NADP+ [cytosol]
   Genes: CYP1B1

291. (No2)
   2.1786e-05 prot_P04798 [extracellular] + pmet_HMR_7088 [cytosol] -> 2,2-dichloroacetaldehyde [cytosol] + H2O [cytosol] + NADP+ [cytosol]
   Genes: CYP1A1

292. (No1)
   1,2-dibromoethane [cytosol] + NADPH [cytosol] + O2 [cytosol] + 1.177e-05 prot_P05181 [extracellular] -> 2-bromoacetaldehyde [cytosol] + H2O [cytosol] + hydrobromic acid [cytosol] + NADP+ [cytosol]
   Genes: CYP2E1

293. (arm)
   PAPS + PNP -> pmet_HMR_7688  (cytosol)
   Genes: SULT1A4 or SULT1A3

294. (No1)
   0.0022401 prot_P0DMN0 [extracellular] + pmet_HMR_7688 [cytosol] -> 4-nitrophenyl-sulfate [cytosol] + H+ [cytosol] + PAP [cytosol]
   Genes: SULT1A4

295. (No2)
   0.0022401 prot_P0DMM9 [extracellular] + pmet_HMR_7688 [cytosol] -> 4-nitrophenyl-sulfate [cytosol] + H+ [cytosol] + PAP [cytosol]
   Genes: SULT1A3

296. (arm)
   4-nitrophenyl-phosphate + H2O -> pmet_HMR_9569  (extracellular)
   Genes: ALDH3B1 or ACP5 or ACP2 or ACP1 or PXYLP1 or ALPL or ACP6 or ALDH1A3

297. (No1)
   5.2411e-06 prot_P43353 + pmet_HMR_9569 -> Pi + PNP  (extracellular)
   Genes: ALDH3B1

298. (No2)
   1.1574e-06 prot_P13686 + pmet_HMR_9569 -> Pi + PNP  (extracellular)
   Genes: ACP5

299. (No3)
   1.1574e-06 prot_P11117 + pmet_HMR_9569 -> Pi + PNP  (extracellular)
   Genes: ACP2

300. (No4)
   1.0767e-06 prot_P24666 + pmet_HMR_9569 -> Pi + PNP  (extracellular)
   Genes: ACP1

301. (No5)
   2.8607e-07 prot_Q8TE99 + pmet_HMR_9569 -> Pi + PNP  (extracellular)
   Genes: PXYLP1

302. (No6)
   2.8607e-07 prot_P05186 + pmet_HMR_9569 -> Pi + PNP  (extracellular)
   Genes: ALPL

303. (No7)
   1.1574e-06 prot_Q9NPH0 + pmet_HMR_9569 -> Pi + PNP  (extracellular)
   Genes: ACP6

304. (No8)
   5.2411e-06 prot_P47895 + pmet_HMR_9569 -> Pi + PNP  (extracellular)
   Genes: ALDH1A3

305. (arm)
   aflatoxin M1 + H+ + NADPH + O2 -> pmet_HMR_7019  (cytosol)
   Genes: CYP1B1 or CYP1A1

306. (No1)
   2.1786e-05 prot_Q16678 [extracellular] + pmet_HMR_7019 [cytosol] -> aflatoxin M1-8,9-epoxide [cytosol] + H2O [cytosol] + NADP+ [cytosol]
   Genes: CYP1B1

307. (reversible) (arm)
   aflatoxin M1-8,9-epoxide + H2O + NADP+ -> pmet_HMR_7019_REV  (cytosol)
   Genes: CYP1B1 or CYP1A1

308. (reversible) (No1)
   2.2694e-06 prot_Q16678 [extracellular] + pmet_HMR_7019_REV [cytosol] -> aflatoxin M1 [cytosol] + H+ [cytosol] + NADPH [cytosol] + O2 [cytosol]
   Genes: CYP1B1

309. (reversible) (No2)
   2.2694e-06 prot_P04798 [extracellular] + pmet_HMR_7019_REV [cytosol] -> aflatoxin M1 [cytosol] + H+ [cytosol] + NADPH [cytosol] + O2 [cytosol]
   Genes: CYP1A1

310. (No2)
   2.1786e-05 prot_P04798 [extracellular] + pmet_HMR_7019 [cytosol] -> aflatoxin M1-8,9-epoxide [cytosol] + H2O [cytosol] + NADP+ [cytosol]
   Genes: CYP1A1

311. (arm)
   bromobenzene + H+ + NADPH + O2 -> pmet_HMR_7040  (cytosol)
   Genes: CYP1B1 or CYP1A1

312. (No1)
   2.1786e-05 prot_Q16678 [extracellular] + pmet_HMR_7040 [cytosol] -> bromobenzene-3,4-oxide [cytosol] + H2O [cytosol] + NADP+ [cytosol]
   Genes: CYP1B1

313. (No1)
   bromobenzene-3,4-oxide [cytosol] + H2O [cytosol] + 0.00020745 prot_P07099 [extracellular] -> bromobenzene-3,4-dihydrodiol [cytosol]
   Genes: EPHX1

314. (No2)
   2.1786e-05 prot_P04798 [extracellular] + pmet_HMR_7040 [cytosol] -> bromobenzene-3,4-oxide [cytosol] + H2O [cytosol] + NADP+ [cytosol]
   Genes: CYP1A1

315. (arm)
   bromobenzene + H+ + NADPH + O2 -> pmet_HMR_7048  (cytosol)
   Genes: CYP1B1 or CYP1A1

316. (No1)
   2.1786e-05 prot_Q16678 [extracellular] + pmet_HMR_7048 [cytosol] -> bromobenzene-2,3-oxide [cytosol] + H2O [cytosol] + NADP+ [cytosol]
   Genes: CYP1B1

317. (reversible) (arm)
   bromobenzene-2,3-oxide + H2O + NADP+ -> pmet_HMR_7048_REV  (cytosol)
   Genes: CYP1B1 or CYP1A1

318. (reversible) (No1)
   2.2694e-06 prot_Q16678 [extracellular] + pmet_HMR_7048_REV [cytosol] -> bromobenzene [cytosol] + H+ [cytosol] + NADPH [cytosol] + O2 [cytosol]
   Genes: CYP1B1

319. (reversible) (No2)
   2.2694e-06 prot_P04798 [extracellular] + pmet_HMR_7048_REV [cytosol] -> bromobenzene [cytosol] + H+ [cytosol] + NADPH [cytosol] + O2 [cytosol]
   Genes: CYP1A1

320. (No2)
   2.1786e-05 prot_P04798 [extracellular] + pmet_HMR_7048 [cytosol] -> bromobenzene-2,3-oxide [cytosol] + H2O [cytosol] + NADP+ [cytosol]
   Genes: CYP1A1